AGORA2 Escherichia coli O111 H8 str CVM9570: Starch and sucrose metabolism
Organism: Escherichia coli O111 H8 str CVM9570
18 reactions and 13 genes.

1. Amylomaltase (maltotriose), EC 2.4.1.25
   Maltose + maltotriose => D-glucose + Maltotetraose  (cytosol)
   Genes: BD98_RS09170
   MetaNetX MNXR94163

2. Amylomaltase (maltotetraose), EC 2.4.1.25
   Maltose + Maltotetraose => D-glucose + maltopentaose  (cytosol)
   Genes: BD98_RS09170
   MetaNetX MNXR94164

3. Amylomaltase (maltopentaose), EC 2.4.1.25
   Maltose + maltopentaose => D-glucose + Maltohexaose  (cytosol)
   Genes: BD98_RS09170
   MetaNetX MNXR94165

4. Amylomaltase (maltohexaose), EC 2.4.1.25
   Maltose + Maltohexaose => D-glucose + maltoheptaose  (cytosol)
   Genes: BD98_RS09170
   MetaNetX MNXR94166

5. Maltodextrin phosphorylase (maltoheptaose), EC 2.4.1.1
   maltoheptaose + hydrogenphosphate <=> D-Glucose 1-phosphate + Maltohexaose  (cytosol)
   Genes: BD98_RS09165
   MetaNetX MNXR39736

6. Maltodextrin phosphorylase (maltopentaose), EC 2.4.1.1
   maltopentaose + hydrogenphosphate <=> D-Glucose 1-phosphate + Maltotetraose  (cytosol)
   Genes: BD98_RS09165
   MetaNetX MNXR83380

7. Maltodextrin phosphorylase (maltohexaose), EC 2.4.1.1
   Maltohexaose + hydrogenphosphate <=> D-Glucose 1-phosphate + maltopentaose  (cytosol)
   Genes: BD98_RS09165
   MetaNetX MNXR39735

8. 1,4-beta-D-Glucan glucohydrolase, reversible, EC 3.2.1.21
   cellobiose + Water <=> 2 beta D-glucose  (cytosol)
   Genes: BD98_RS28045
   MetaNetX MNXR14507

9. glycogen synthase (ADPGlc), EC 2.4.1.21
   ADP alpha-D-glucoside(2-) => ADP + Glycogen + proton  (cytosol)
   Genes: BD98_RS09095
   MetaNetX MNXR80378

10. glycogen phosphorylase
   Glycogen + hydrogenphosphate => D-Glucose 1-phosphate  (cytosol)
   Genes: BD98_RS09165 or BD98_RS09100
   MetaNetX MNXR93939

11. Alpha-Glucosidase, EC 3.2.1.20
   Water + Maltose => 2 D-glucose  (cytosol)
   Genes: BD98_RS19165
   KEGG R00028; MetaNetX MNXR101350

12. maltose-6-phosphate hydrolase, EC 3.2.1.122
   Water + Maltose 6-phosphate => D-Glucose 6-phosphate + D-glucose  (cytosol)
   MetaNetX MNXR93691

13. alpha,alpha-trehalose-phosphate synthase (UDP-forming), EC 2.4.1.15
   D-Glucose 6-phosphate + UDPglucose => proton + alpha,alpha-Trehalose 6-phosphate + UDP  (cytosol)
   Genes: BD98_RS22215
   MetaNetX MNXR69996

14. trehalose-6-phosphate hydrolase, EC 3.2.1.93
   Water + alpha,alpha-Trehalose 6-phosphate => D-Glucose 6-phosphate + D-glucose  (cytosol)
   Genes: BD98_RS05785
   MetaNetX MNXR93690

15. trehalose-phosphatase, EC 3.1.3.12
   Water + alpha,alpha-Trehalose 6-phosphate => hydrogenphosphate + Trehalose  (cytosol)
   Genes: BD98_RS22210
   MetaNetX MNXR5121

16. Alpha, Alpha-Trehalase, EC 3.2.1.28
   Water + Trehalose => 2 D-glucose  (cytosol)
   Genes: BD98_RS18695 or BD98_RS02515
   KEGG R06103; MetaNetX MNXR95163

17. maltose O-acetyltransferase, EC 2.3.1.79
   Acetyl-CoA + Maltose <=> Acetyl-maltose + Coenzyme A  (cytosol)
   Genes: BD98_RS10635
   MetaNetX MNXR3392

18. UDPglucose Pyrophosphohydrolase, EC 3.6.1.45, 3.6.1.8, 3.6.1.9
   Water + UDPglucose => D-Glucose 1-phosphate + 2 proton + UMP  (cytosol)
   Genes: BD98_RS22030
   KEGG R00287; MetaNetX MNXR105070

Genes: BD98_RS09170, BD98_RS28045, BD98_RS09165, BD98_RS09100, BD98_RS09095, BD98_RS19165, BD98_RS10635, BD98_RS05785, BD98_RS22210, BD98_RS22215, BD98_RS18695, BD98_RS02515, BD98_RS22030